One subsystem of Path2Models BMID000000140630, a genome-scale metabolic model of Streptococcus pyogenes MGAS15252: 4 reactions and 2 genes.
The model assigns no subsystems; reactions are grouped by the KEGG pathway of their KEGG reaction, so a group may be only a fragment of its pathway. Arrows are two-way because the pipeline did not curate directions.

reaction | equation | compartment | EC | gene rule | PMID
D-glyceraldehyde-3-phosphate aldose-ketose-isomerase | glycerone phosphate <=> D-glyceraldehyde 3-phosphate | intracellular | 5.3.1.1 | MGAS15252_0535 | -
1D-myo-Inositol 3-phosphate phosphohydrolase | H2O + 1D-myo-inositol 3-phosphate(2-) <=> myo-inositol + phosphate | intracellular | 3.1.3.25 | MGAS15252_0954 | -
1D-myo-Inositol 4-phosphate phosphohydrolase | H2O + 1D-myo-inositol 4-phosphate(2-) <=> myo-inositol + phosphate | intracellular | 3.1.3.25 | MGAS15252_0954 | -
1D-myo-Inositol 1-phosphate phosphohydrolase | H2O + 1D-myo-inositol 1-phosphate(2-) <=> myo-inositol + phosphate | intracellular | 3.1.3.25 | MGAS15252_0954 | -

Subsystem: Inositol phosphate metabolism